Lactobacillus pentosus DSM 20314 (Tjmoutinho/Lactobacillus): Purine metabolism
Organism: Lactiplantibacillus pentosus DSM 20314
48 reactions and 45 genes.
The model file names no subsystems; reactions are grouped by the subsystem or pathway that their identifiers have in BiGG, VMH, KEGG or MetaCyc, so a group may be only a fragment of its pathway.

1. ATP phosphohydrolase (protein-secreting) (rxn00062_c), EC 3.6.1.15, 3.6.1.3, 3.6.1.5
   H2O + ATP → ADP + Phosphate + H+  (cytosol)
   Genes: 1423791_._3_._peg_._287 or 1423791_._3_._peg_._2986

2. Adenosine 3',5'-phosphate 5'-nucleotidohydrolase (rxn00140_c), EC 3.1.4.17, 3.1.4.53
   H2O + cAMP ⇌ AMP + H+  (cytosol)
   Genes: 1423791_._3_._peg_._3373

3. ATP:adenylylsulfate 3'-phosphotransferase (rxn00361_c), EC 2.7.1.25
   ATP + APS ⇌ ADP + 3-phosphoadenylylsulfate + H+  (cytosol)
   Genes: 1423791_._3_._peg_._2091

4. guanosine-3',5'-bis(diphosphate) 3'-diphosphohydrolase (rxn00242_c), EC 3.1.7.2
   H2O + Guanosine 3',5'-bis(diphosphate) → PPi + GDP  (cytosol)
   Genes: 1423791_._3_._peg_._1486

5. ATP:AMP phosphotransferase (rxn00097_c), EC 2.7.4.3
   ATP + AMP + H+ ⇌ 2 ADP  (cytosol)
   Genes: 1423791_._3_._peg_._158

6. 2'-Deoxyguanosine 5'-triphosphate:oxydized-thioredoxin 2'-oxidoreductase (rxn05234_c), EC 1.17.4.2
   GTP + trdrd → H2O + dGTP + trdox  (cytosol)
   Genes: 1423791_._3_._peg_._455

7. ATP:dGDP phosphotransferase (rxn01353_c), EC 2.7.4.6
   ATP + dGDP ⇌ ADP + dGTP  (cytosol)
   Genes: 1423791_._3_._peg_._1834

8. ATP:deoxyguanosine 5'-phosphotransferase (rxn01444_c), EC 2.7.1.113
   ATP + Deoxyguanosine ⇌ ADP + H+ + dGMP  (cytosol)
   Genes: ((1423791_._3_._peg_._194 or 1423791_._3_._peg_._2072) and (1423791_._3_._peg_._194 or 1423791_._3_._peg_._2072)) or (1423791_._3_._peg_._194 or 1423791_._3_._peg_._2072)

9. ATP:(d)GMP phosphotransferase (rxn01509_c), EC 2.7.4.12, 2.7.4.8
   ATP + H+ + dGMP ⇌ ADP + dGDP  (cytosol)
   Genes: 1423791_._3_._peg_._2318 or 1423791_._3_._peg_._2318

10. Adenosine ribohydrolase (rxn00927_c), EC 3.2.2.1, 3.2.2.7, 3.2.2.8
   H2O + Adenosine ⇌ D-Ribose + Adenine  (cytosol)
   Genes: 1423791_._3_._peg_._2486

11. Xanthosine ribohydrolase (rxn01545_c), EC 3.2.2.1, 3.2.2.8
   H2O + Xanthosine ⇌ D-Ribose + XAN  (cytosol)
   Genes: 1423791_._3_._peg_._2486

12. Inosine ribohydrolase (rxn01299_c), EC 3.2.2.1, 3.2.2.2, 3.2.2.8
   H2O + Inosine ⇌ D-Ribose + HYXN  (cytosol)
   Genes: 1423791_._3_._peg_._2486

13. Guanosine ribohydrolase (rxn01226_c), EC 3.2.2.1, 3.2.2.8
   H2O + Guanosine ⇌ D-Ribose + Guanine  (cytosol)
   Genes: 1423791_._3_._peg_._2486

14. GMP:diphosphate 5-phospho-alpha-D-ribosyltransferase (rxn00915_c), EC 2.4.2.22, 2.4.2.7, 2.4.2.8
   PRPP + Guanine → PPi + H+ + GMP  (cytosol)
   Genes: 1423791_._3_._peg_._2007

15. inosine-5'-phosphate:NADP+ oxidoreductase (aminating) (rxn00837_c), EC 1.6.6.8, 1.7.1.7
   NADPH + 2 H+ + GMP → NADP + NH3 + IMP  (cytosol)
   Genes: 1423791_._3_._peg_._3389

16. IMP:L-aspartate ligase (GDP-forming) (rxn00838_c), EC 6.3.4.4
   GTP + L-Aspartate + IMP → Phosphate + GDP + 2 H+ + Adenylosuccinate  (cytosol)
   Genes: 1423791_._3_._peg_._3388

17. N6-(1,2-dicarboxyethyl)AMP AMP-lyase (fumarate-forming) (rxn00800_c), EC 4.3.2.2
   Adenylosuccinate ⇌ AMP + Fumarate  (cytosol)
   Genes: 1423791_._3_._peg_._3387 or 1423791_._3_._peg_._3387

18. 1-(5'-Phosphoribosyl)-5-amino-4-(N-succinocarboxamide)-imidazole AMP-lyase (rxn03136_c), EC 4.3.2.2
   SAICAR ⇌ H+ + Fumarate + AICAR  (cytosol)
   Genes: 1423791_._3_._peg_._3387 or 1423791_._3_._peg_._3387

19. 10-Formyltetrahydrofolate:5'-phosphoribosyl-5-amino-4-imidazolecarboxamide formyltransferase (rxn03137_c), EC 2.1.2.3
   10-Formyltetrahydrofolate + AICAR ⇌ Tetrahydrofolate + FAICAR  (cytosol)
   Genes: 1423791_._3_._peg_._2591 and 1423791_._3_._peg_._2591

20. 10-Formyltetrahydrofolate:5'-phosphoribosylglycinamide formyltransferase (rxn03004_c), EC 2.1.2.2
   10-Formyltetrahydrofolate + GAR ⇌ H+ + Tetrahydrofolate + N-Formyl-GAR  (cytosol)
   Genes: 1423791_._3_._peg_._2592 or 1423791_._3_._peg_._2592

21. 5'-Phosphoribosylformylglycinamide:L-glutamine amido-ligase (ADP-forming) (rxn03084_c), EC 6.3.5.3
   H2O + ATP + L-Glutamine + N-Formyl-GAR → ADP + Phosphate + L-Glutamate + H+ + 5'-Phosphoribosylformylglycinamidine  (cytosol)
   Genes: 1423791_._3_._peg_._2595 and 1423791_._3_._peg_._2596 and 1423791_._3_._peg_._2597

22. 2-(Formamido)-N1-(5-phosphoribosyl)acetamidine cyclo-ligase (ADP-forming) (rxn02937_c), EC 6.3.3.1
   ATP + 5'-Phosphoribosylformylglycinamidine ⇌ ADP + Phosphate + H+ + AIR  (cytosol)
   Genes: 1423791_._3_._peg_._2593 or 1423791_._3_._peg_._2593

23. IMP 1,2-hydrolase (decyclizing) (rxn00832_c), EC 2.1.2.3, 3.5.4.10
   H2O + IMP ⇌ FAICAR  (cytosol)
   Genes: 1423791_._3_._peg_._2591 and 1423791_._3_._peg_._2591

24. IMP:NAD+ oxidoreductase (rxn00834_c), EC 1.1.1.205
   H2O + NAD + IMP ⇌ NADH + H+ + XMP  (cytosol)
   Genes: 1423791_._3_._peg_._3314

25. Guanosine 3',5'-cyclic phosphate 5'-nucleotidohydrolase (rxn00920_c), EC 3.1.4.17, 3.1.4.35
   H2O + cGMP ⇌ H+ + GMP  (cytosol)
   Genes: 1423791_._3_._peg_._3373

26. ATP:GMP phosphotransferase (rxn00239_c), EC 2.7.4.8
   ATP + H+ + GMP ⇌ ADP + GDP  (cytosol)
   Genes: 1423791_._3_._peg_._2318 or 1423791_._3_._peg_._2318

27. IMP:diphosphate phospho-D-ribosyltransferase (rxn00836_c), EC 2.4.2.8
   PRPP + HYXN → PPi + H+ + IMP  (cytosol)
   Genes: 1423791_._3_._peg_._2007

28. XMP:pyrophosphate phosphoribosyltransferase (rxn01544_c), EC 2.4.2.22, 2.4.2.8
   PRPP + XAN → PPi + H+ + XMP  (cytosol)
   Genes: 1423791_._3_._peg_._2007 or 1423791_._3_._peg_._73

29. Adenine aminohydrolase (rxn00926_c), EC 3.5.4.2
   H2O + H+ + Adenine → NH3 + HYXN  (cytosol)
   Genes: 1423791_._3_._peg_._1313

30. AMP:diphosphate phospho-D-ribosyltransferase (rxn00139_c), EC 2.4.2.7, 2.4.2.8
   PRPP + Adenine → PPi + AMP + H+  (cytosol)
   Genes: 1423791_._3_._peg_._1561 or 1423791_._3_._peg_._1695

31. 5-phosphoribosylamine:diphosphate phospho-alpha-D-ribosyltransferase (glutamate-amidating) (rxn00790_c), EC 2.4.2.14
   H2O + L-Glutamine + PRPP → PPi + L-Glutamate + H+ + 5-Phosphoribosylamine  (cytosol)
   Genes: 1423791_._3_._peg_._2594 or 1423791_._3_._peg_._2456

32. 5-Phospho-D-ribosylamine:glycine ligase (ADP-forming) (rxn02895_c), EC 6.3.4.13
   ATP + Glycine + 5-Phosphoribosylamine → ADP + Phosphate + H+ + GAR  (cytosol)
   Genes: 1423791_._3_._peg_._2590

33. ATP:GDP phosphotransferase (rxn00237_c), EC 2.7.4.6
   ATP + GDP ⇌ ADP + GTP  (cytosol)
   Genes: 1423791_._3_._peg_._1834

34. 1-(5-Phosphoribosyl)-5-amino-4-carboxyimidazole:L-aspartate ligase (ADP-forming) (rxn03147_c), EC 6.3.2.6
   ATP + L-Aspartate + 5'-Phosphoribosyl-4-carboxy-5-aminoimidazole → ADP + Phosphate + H+ + SAICAR  (cytosol)
   Genes: 1423791_._3_._peg_._2598 or 1423791_._3_._peg_._2593

35. ATP:IDP phosphotransferase (rxn00515_c), EC 2.7.4.6
   ATP + IDP ⇌ ADP + ITP  (cytosol)
   Genes: 1423791_._3_._peg_._1834

36. ADPribose ribophosphohydrolase (rxn00775_c), EC 3.6.1.-, 3.6.1.13, 3.6.1.21
   H2O + ADPribose → AMP + 2 H+ + ribose-5-phosphate  (cytosol)
   Genes: 1423791_._3_._peg_._1644 or 1423791_._3_._peg_._2636

37. ATP:deoxyadenosine 5'-phosphotransferase (rxn01508_c), EC 2.7.1.76
   ATP + Deoxyadenosine ⇌ ADP + H+ + dAMP  (cytosol)
   Genes: (1423791_._3_._peg_._194 or 1423791_._3_._peg_._2072) and (1423791_._3_._peg_._194 or 1423791_._3_._peg_._2072)

38. ATP:dAMP phosphotransferase (rxn01127_c), EC 2.7.4.11, 2.7.4.3
   ATP + H+ + dAMP ⇌ ADP + dADP  (cytosol)
   Genes: 1423791_._3_._peg_._158

39. ATP:dADP phosphotransferase (rxn00839_c), EC 2.7.4.6
   ATP + dADP ⇌ ADP + dATP  (cytosol)
   Genes: 1423791_._3_._peg_._1834

40. 2'-Deoxyadenosine 5'-diphosphate:oxidized-thioredoxin 2'-oxidoreductase (rxn05231_c), EC 1.17.4.1
   ADP + trdrd → H2O + dADP + trdox  (cytosol)
   Genes: (1423791_._3_._peg_._2384 or 1423791_._3_._peg_._2551) and (1423791_._3_._peg_._2385 or 1423791_._3_._peg_._609) and (1423791_._3_._peg_._2386 or 1423791_._3_._peg_._2387 or 1423791_._3_._peg_._610)

41. ATP:GTP 3'-diphosphotransferase (rxn00303_c), EC 2.7.6.5
   ATP + GTP ⇌ AMP + 2 H+ + Guanosine 5'-triphosphate,3'-diphosphate  (cytosol)
   Genes: 1423791_._3_._peg_._1486 or (1423791_._3_._peg_._1684 or 1423791_._3_._peg_._1927)

42. 2',3'-Cyclic AMP 3'-nucleotidohydrolase (rxn02521_c), EC 3.1.4.16
   H2O + 2',3'-Cyclic AMP → H+ + 3'-AMP  (cytosol)
   Genes: 1423791_._3_._peg_._1268

43. 2',3'-Cyclic GMP 3'-nucleotidohydrolase (rxn03483_c), EC 3.1.4.16
   H2O + 2',3'-Cyclic GMP → H+ + Gp  (cytosol)
   Genes: 1423791_._3_._peg_._1268

44. ATP:adenosine 5'-phosphotransferase (rxn00134_c), EC 2.7.1.20, 2.7.1.74
   ATP + Adenosine ⇌ ADP + AMP + H+  (cytosol)
   Genes: 1423791_._3_._peg_._2210

45. 2'-Deoxyguanosine 5'-diphosphate:oxidized-thioredoxin 2'-oxidoreductase (rxn05233_c), EC 1.17.4.1
   GDP + trdrd → H2O + dGDP + trdox  (cytosol)
   Genes: (1423791_._3_._peg_._2384 or 1423791_._3_._peg_._2551) and (1423791_._3_._peg_._2385 or 1423791_._3_._peg_._609) and (1423791_._3_._peg_._2386 or 1423791_._3_._peg_._2387 or 1423791_._3_._peg_._610)

46. 5-Hydroxyisourate amidohydrolase (rxn04453_c), EC 3.5.2.17
   H2O + 5-Hydroxyisourate → H+ + 5-Hydroxy-2-oxo-4-ureido-2,5-dihydro-1H-imidazole-5-carboxylate  (cytosol)
   Genes: 1423791_._3_._peg_._2580

47. rxn04457 (rxn04457_c)
   5-Hydroxy-2-oxo-4-ureido-2,5-dihydro-1H-imidazole-5-carboxylate → CO2 + (R)-Allantoin  (cytosol)

48. 2'-Deoxyadenosine 5'-triphosphate:oxydized-thioredoxin 2'-oxidoreductase (rxn05232_c), EC 1.17.4.2
   ATP + trdrd → H2O + dATP + trdox  (cytosol)
   Genes: 1423791_._3_._peg_._455

Genes: 1423791_._3_._peg_._2007, 1423791_._3_._peg_._287, 1423791_._3_._peg_._2986, 1423791_._3_._peg_._3387, 1423791_._3_._peg_._3373, 1423791_._3_._peg_._2091, 1423791_._3_._peg_._1486, 1423791_._3_._peg_._3389, 1423791_._3_._peg_._158, 1423791_._3_._peg_._1313, 1423791_._3_._peg_._455, 1423791_._3_._peg_._194, 1423791_._3_._peg_._2072, 1423791_._3_._peg_._2486, 1423791_._3_._peg_._1561, 1423791_._3_._peg_._1695, 1423791_._3_._peg_._2594, 1423791_._3_._peg_._2456, 1423791_._3_._peg_._1834, 1423791_._3_._peg_._3388, 1423791_._3_._peg_._2318, 1423791_._3_._peg_._2598, 1423791_._3_._peg_._2593, 1423791_._3_._peg_._73, 1423791_._3_._peg_._2591, 1423791_._3_._peg_._1644, 1423791_._3_._peg_._2636, 1423791_._3_._peg_._2590, 1423791_._3_._peg_._2384, 1423791_._3_._peg_._2551, 1423791_._3_._peg_._2385, 1423791_._3_._peg_._609, 1423791_._3_._peg_._2386, 1423791_._3_._peg_._2387, 1423791_._3_._peg_._610, 1423791_._3_._peg_._1684, 1423791_._3_._peg_._1927, 1423791_._3_._peg_._1268, 1423791_._3_._peg_._3314, 1423791_._3_._peg_._2595, 1423791_._3_._peg_._2596, 1423791_._3_._peg_._2597, 1423791_._3_._peg_._2210, 1423791_._3_._peg_._2580, 1423791_._3_._peg_._2592